One subsystem of L_lactis_NZ9000 (DriesClose/Validation-PaRMMoSaHN), a genome-scale metabolic model of an organism or community that the file does not name: 3 reactions and 4 genes.

- 2-Oxoglutarate + L-Tryptophan <=> L-Glutamate + Indolepyruvate in the cytosol. L-Tryptophan:2-oxoglutarate aminotransferase (EC 2.6.1.1, 2.6.1.57, 2.6.1.27), encoded by KDHFCO_00365 or KDHFCO_00920 or KDHFCO_10455.
- 2-Oxoglutarate + 5-Hydroxy-L-tryptophan <=> L-Glutamate + 5-Hydroxyindolepyruvate in the cytosol. 5-Hydroxy-L-tryptophan:2-oxoglutarate aminotransferase (EC 2.6.1.1, 2.6.1.57, 2.6.1.27), encoded by KDHFCO_00365 or KDHFCO_00920 or KDHFCO_10455.
- H+ + Indolepyruvate => CO2 + Indoleacetaldehyde in the cytosol. 3-(indol-3-yl)pyruvate carboxy-lyase [(2-indol-3-yl)acetaldehyde-forming] (EC 4.1.1.43), encoded by KDHFCO_00400.

Subsystem: L-tryptophan degradation VIII (to tryptophol)